Cardiolipin Biosynthesis CL(16:1(9Z)/22:5(4Z,7Z,10Z,13Z,16Z)/20:4(5Z,8Z,11Z,14Z)/22:5(7Z,10Z,13Z,16Z,19Z)) (SMP0027827, PW028704)

Organism: Homo sapiens
Category: Metabolite Pathway / Metabolic

Description
Cardiolipin (CL) is an important component of the inner mitochondrial membrane where it constitutes about 20% of the total lipid composition. It is essential for the optimal function of numerous enzymes that are involved in mitochondrial energy metabolism. (Wikipedia) Cardiolipin biosynthesis occurs mainly in the mitochondria, but there also exists an alternative synthesis route for CDP-diacylglycerol that takes place in the endoplasmic reticulum. This second route may supplement this pathway. All membrane-localized enzymes are coloured dark green in the image. First, dihydroxyacetone phosphate (or glycerone phosphate) from glycolysis is used by the cytosolic enzyme glycerol-3-phosphate dehydrogenase [NAD(+)] to synthesize sn-glycerol 3-phosphate. Second, the mitochondrial outer membrane enzyme glycerol-3-phosphate acyltransferase esterifies an acyl-group to the sn-1 position of sn-glycerol 3-phosphate to form 1-acyl-sn-glycerol 3-phosphate (lysophosphatidic acid or LPA). Third, the enzyme 1-acyl-sn-glycerol-3-phosphate acyltransferase converts LPA into phosphatidic acid (PA or 1,2-diacyl-sn-glycerol 3-phosphate) by esterifying an acyl-group to the sn-2 position of the glycerol backbone. PA is then transferred to the inner mitochondrial membrane to continue cardiolipin synthesis. Fourth, magnesium-dependent phosphatidate cytidylyltransferase catalyzes the conversion of PA into CDP-diacylglycerol. Fifth, CDP-diacylglycerol--glycerol-3-phosphate 3-phosphatidyltransferase synthesizes phosphatidylglycerophosphate (PGP). Sixth, phosphatidylglycerophosphatase and protein-tyrosine phosphatase dephosphorylates PGP to form phosphatidylglycerol (PG). Last, cardiolipin synthase catalyzes the synthesis of cardiolipin by transferring a phosphatidyl group from a second CDP-diacylglycerol to PG. It requires a divalent metal cation cofactor.

Proteins
Phosphatidate cytidylyltransferase 2 (CDS2, O95674); Cardiolipin synthase (CRLS1, Q9UJA2); CDP-diacylglycerol--glycerol-3-phosphate 3-phosphatidyltransferase, mitochondrial (PGS1, Q32NB8); Glycerol-3-phosphate acyltransferase 1, mitochondrial (GPAM, Q9HCL2); Glycerol-3-phosphate dehydrogenase [NAD(+)], cytoplasmic (GPD1, P21695); Phosphatidylglycerophosphatase and protein-tyrosine phosphatase 1 (PTPMT1, Q8WUK0); 1-acyl-sn-glycerol-3-phosphate acyltransferase epsilon (AGPAT5, Q9NUQ2)

Metabolites
CDP-DG(16:1(9Z)/22:5(4Z,7Z,10Z,13Z,16Z)); CDP-DG(20:4(5Z,8Z,11Z,14Z)/22:5(7Z,10Z,13Z,16Z,19Z)); CL(16:1(9Z)/22:5(4Z,7Z,10Z,13Z,16Z)/20:4(5Z,8Z,11Z,14Z)/22:5(7Z,10Z,13Z,16Z,19Z)); Coenzyme A; Cytidine monophosphate; Cytidine triphosphate; Dihydroxyacetone phosphate; Glycerol 3-phosphate; Hydrogen Ion; LPA(16:1(9Z)/0:0); NAD; NADH; Osbondoyl-CoA; PA(16:1(9Z)/22:5(4Z,7Z,10Z,13Z,16Z)); PG(16:1(9Z)/22:5(4Z,7Z,10Z,13Z,16Z)); PGP(16:1(9Z)/22:5(4Z,7Z,10Z,13Z,16Z)); Palmitoleyl-CoA; Phosphate; Pyrophosphate; Water

Reactions
1. NADH + Dihydroxyacetone phosphate + Hydrogen Ion => NAD + Glycerol 3-phosphate; catalyst: Glycerol-3-phosphate dehydrogenase [NAD(+)], cytoplasmic (GPD1)
2. Palmitoleyl-CoA + Glycerol 3-phosphate => Coenzyme A + LPA(16:1(9Z)/0:0); catalyst: Glycerol-3-phosphate acyltransferase 1, mitochondrial (GPAM)
3. Osbondoyl-CoA + LPA(16:1(9Z)/0:0) => PA(16:1(9Z)/22:5(4Z,7Z,10Z,13Z,16Z)) + Coenzyme A; catalyst: 1-acyl-sn-glycerol-3-phosphate acyltransferase epsilon (AGPAT5)
4. PA(16:1(9Z)/22:5(4Z,7Z,10Z,13Z,16Z)) + Cytidine triphosphate => Pyrophosphate + CDP-DG(16:1(9Z)/22:5(4Z,7Z,10Z,13Z,16Z)); catalyst: Phosphatidate cytidylyltransferase 2 (CDS2); EC 2.7.7.41
5. Glycerol 3-phosphate + CDP-DG(16:1(9Z)/22:5(4Z,7Z,10Z,13Z,16Z)) => Cytidine monophosphate + PGP(16:1(9Z)/22:5(4Z,7Z,10Z,13Z,16Z)); catalyst: CDP-diacylglycerol--glycerol-3-phosphate 3-phosphatidyltransferase, mitochondrial (PGS1); EC 2.7.8.5
6. PGP(16:1(9Z)/22:5(4Z,7Z,10Z,13Z,16Z)) + Water => PG(16:1(9Z)/22:5(4Z,7Z,10Z,13Z,16Z)) + Phosphate; catalyst: Phosphatidylglycerophosphatase and protein-tyrosine phosphatase 1 (PTPMT1)
7. CDP-DG(20:4(5Z,8Z,11Z,14Z)/22:5(7Z,10Z,13Z,16Z,19Z)) + PG(16:1(9Z)/22:5(4Z,7Z,10Z,13Z,16Z)) => Cytidine monophosphate + CL(16:1(9Z)/22:5(4Z,7Z,10Z,13Z,16Z)/20:4(5Z,8Z,11Z,14Z)/22:5(7Z,10Z,13Z,16Z,19Z)); catalyst: Cardiolipin synthase (CRLS1)

Linked pathways
Glycolysis via Dihydroxyacetone phosphate

References
PMID 16678169, PMID 21173190, PMID 22409430, PMID 18238778, PMID 16460752, PMID 24549054, PMID 7772607, PMID 14702039, PMID 17974005